Inorganic Ion Transport and Metabolism in Helicobacter hepaticus ATCC 51449
Subsystem of KBase model GCF_000007905.1, a genome-scale metabolic model of Helicobacter hepaticus ATCC 51449. It holds 6 reactions and 5 genes.
The model file names no subsystems; reactions are grouped by the subsystem or pathway that their identifiers have in BiGG, VMH, KEGG or MetaCyc, so a group may be only a fragment of its pathway.

1. Cadmium-translocating P-type ATPase (rxn05516_c0), EC 3.6.3.3, 3.6.3.46, 3.A.3.-.-
   H2O [cytosol] + ATP [cytosol] + Cd2+ [cytosol] → ADP [cytosol] + Phosphate [cytosol] + H+ [cytosol] + Cd2+ [extracellular space]
   Genes: HH_RS03385

2. iron (II) transport via ABC system (rxn05555_c0)
   H2O [cytosol] + ATP [cytosol] + Fe2+ [extracellular space] → ADP [cytosol] + Phosphate [cytosol] + H+ [cytosol] + Fe2+ [cytosol]
   Genes: HH_RS00185

3. zinc transport via ABC system (rxn05150_c0), EC 3.A.1.15.-, 7.2.2.s
   H2O [cytosol] + ATP [cytosol] + Zn2+ [extracellular space] → ADP [cytosol] + Phosphate [cytosol] + Zn2+ [cytosol] + H+ [cytosol]
   Genes: HH_RS08490 and HH_RS08495 and HH_RS08485

4. ATP phosphohydrolase (ferric-ion-transporting) (rxn05195_c0), EC 3.6.3.30, 7.2.2.e
   H2O [cytosol] + ATP [cytosol] + fe3 [extracellular space] → ADP [cytosol] + Phosphate [cytosol] + H+ [cytosol] + fe3 [cytosol]

5. Mercury (Hg+2) ABC transporter (rxn10343_c0)
   H2O [cytosol] + ATP [cytosol] + Hg2+ [cytosol] → ADP [cytosol] + Phosphate [cytosol] + H+ [cytosol] + Hg2+ [extracellular space]
   Genes: HH_RS03385

6. Hydrogen sulfide oxidation (rxn08688_c0)
   Sulfate + H+ → 2 O2 + H2S  (cytosol)